One subsystem of AGORA2 Blautia nov ERR1022295, a genome-scale metabolic model of Blautia nov ERR1022295, version 2.01: 3 reactions and 2 genes.

reaction | equation | compartment | EC | gene rule | PMID
Aminobutyraldehyde Dehydrogenase | 4-Aminobutanal + H2O + NAD+ -> 4-Aminobutanoate + 2 H+ + NADH | cytosol | 1.2.1.-, 1.2.1.19, 1.2.1.3 | ERR1022295.contigs.RAST.CDS.2589 or ERR1022295.contigs.RAST.CDS.1174 | -
4-Aminobutyraldehyde:nad[c]+ oxidoreductase | 4-Aminobutanal + H2O + NADP+ <-> 4-Aminobutanoate + 2 H+ + NADPH | cytosol | 1.2.1.3 | ERR1022295.contigs.RAST.CDS.1174 or ERR1022295.contigs.RAST.CDS.2589 | -
Beta-Aminopropion Aldehyde:NAD+ Oxidoreductase | beta-Aminopropion aldehyde + H2O + NAD+ -> beta-alanine + 2 H+ + NADH | cytosol | - | ERR1022295.contigs.RAST.CDS.1174 or ERR1022295.contigs.RAST.CDS.2589 | -

Genes: ERR1022295.contigs.RAST.CDS.2589, ERR1022295.contigs.RAST.CDS.1174

Subsystem: Beta-alanine metabolism